One subsystem of AGORA2 Cutibacterium acnes HL027PA2, a genome-scale metabolic model of Cutibacterium acnes HL027PA2, version 2.01: 484 reactions and 112 genes.

- ATP + H2O → ADP + H+ + phosphate in the cytosol. Demand for ATP, Cytosolic, no gene assigned.
- → DNA replication in the cytosol. DNA replication, encoded by (HMPREF9610_RS01465 or WP_002539778.1) and HMPREF9610_RS09285 and HMPREF9610_RS04900 and unknown genes and HMPREF9610_RS08540 and (HMPREF9610_RS02655 or WP_002515747.1) and HMPREF9610_RS02610 and HMPREF9610_RS08525 and HMPREF9610_RS03550 and unknown genes and HMPREF9610_RS01640 and (HMPREF9610_RS10720 or WP_002517034.1 or WP_002516468.1 or HMPREF9610_RS04965) and HMPREF9610_RS02650 and unknown gene and HMPREF9610_RS09065 and (WP_002515607.1 or HMPREF9610_RS08115) and unknown genes and HMPREF9610_RS0111570 and (HMPREF9610_RS02605 or WP_002515815.1).
- → Protein biosynthesis in the cytosol. Protein biosynthesis, encoded by HMPREF9610_RS03210 and HMPREF9610_RS10660 and HMPREF9610_RS03325 and HMPREF9610_RS03095 and HMPREF9610_RS10315 and HMPREF9610_RS03215 and HMPREF9610_RS07555 and HMPREF9610_RS03085 and HMPREF9610_RS03115 and HMPREF9610_RS03225 and unknown gene and HMPREF9610_RS02660 and HMPREF9610_RS03055 and unknown gene and HMPREF9610_RS03080 and HMPREF9610_RS03090 and (HMPREF9610_RS05785 or HMPREF9610_RS09565) and HMPREF9610_RS03130 and HMPREF9610_RS03100 and (HMPREF9610_RS03125 or HMPREF9610_RS05800) and HMPREF9610_RS04355 and HMPREF9610_RS04015 and HMPREF9610_RS04795 and HMPREF9610_RS03105 and HMPREF9610_RS00845 and HMPREF9610_RS03075 and HMPREF9610_RS04020 and HMPREF9610_RS08940 and (HMPREF9610_RS03200 or HMPREF9610_RS05615) and HMPREF9610_RS10710 and unknown genes and HMPREF9610_RS03155 and HMPREF9610_RS04580 and HMPREF9610_RS04010 and HMPREF9610_RS09890 and HMPREF9610_RS03140 and HMPREF9610_RS03110 and HMPREF9610_RS03205 and HMPREF9610_RS0111380 and HMPREF9610_RS01765 and HMPREF9610_RS03065 and HMPREF9610_RS04025 and HMPREF9610_RS09155 and HMPREF9610_RS10275 and HMPREF9610_RS03330 and HMPREF9610_RS03135 and (HMPREF9610_RS10365 or HMPREF9610_RS05795) and (HMPREF9610_RS05805 or HMPREF9610_RS04235) and HMPREF9610_RS07815 and HMPREF9610_RS04175 and HMPREF9610_RS03070 and HMPREF9610_RS07550 and HMPREF9610_RS03145 and HMPREF9610_RS05630 and HMPREF9610_RS03060 and (WP_002518698.1 or HMPREF9610_RS01390) and HMPREF9610_RS10280 and HMPREF9610_RS08935 and HMPREF9610_RS09185 and HMPREF9610_RS03120 and HMPREF9610_RS01585 and (HMPREF9610_RS05790 or HMPREF9610_RS04325) and unknown gene and HMPREF9610_RS04135 and (HMPREF9610_RS0111115 or WP_002516783.1) and HMPREF9610_RS03680 and HMPREF9610_RS10310 and HMPREF9610_RS03150 and HMPREF9610_RS09200 and HMPREF9610_RS08710 and HMPREF9610_RS10715 and HMPREF9610_RS07840 and HMPREF9610_RS03030 and HMPREF9610_RS10320 and HMPREF9610_RS10725 and HMPREF9610_RS0111130.
- → RNA transcription in the cytosol. RNA transcription, encoded by unknown gene and HMPREF9610_RS10300 and HMPREF9610_RS04160 and HMPREF9610_RS02880 and unknown gene and HMPREF9610_RS10305 and HMPREF9610_RS03220 and HMPREF9610_RS12635 and HMPREF9610_RS04450 and unknown genes and (WP_002519321.1 or HMPREF9610_RS04230) and HMPREF9610_RS08475.
Boundary reactions, cytosol, leaves the system: 4-Hydroxy-benzyl alcohol; 5-deoxyribose; 5-Methylthio-D-ribose; S-Adenosyl-4-methylthio-2-oxobutanoate; Hydroquinone; Sodium; Biotin; 5-Deoxyadenosine; L-homocysteine; teichuronic acid (GlcA + GalNac, 45 repeating unit); [ThiS protein].
Boundary reactions, cytosol, both ways: 4,5-dihydroxy-2,3-pentanedione; Produced biomass; Peptidoglycan polymer (n-1 subunits); Sulfur; Thiocarboxy-[ThiS protein].
Boundary reactions, extracellular space, both ways: 1-hydroxy S-ibuprofen; 1-hydroxy S-ibuprofen-glucuronide; 1-OH-midazolam-glucuronide; 1-OH-midazolam; 2-Demethylmenaquinone 8; 2-hydroxy-atorvastatin-acid / ortho-hydroxy-atorvastatin acid; 2-hydroxy-atorvastatin-acyl-glucuronide; 2-hydroxy-atorvastatin-lactone / ortho-hydroxy-atorvastatin lactone; 2-hydroxy-atorvastatin-lactone-glucuronide; 2-hydroxy-S-ibuprofen; 2-hydroxy S-ibuprofen-glucuronide; 2-Hydroxycarbamazepine; 2-Hydroxy Carbamazepine Glucuronide; 2-Hydroxymetronidazole; 2-Hydroxymetronidazole Glucuronide; 3-hydroxy S-ibuprofen; 3-hydroxy S-ibuprofen-glucuronide; 3-methoxy-acetaminophen; 3-Hydroxycarbamazepine; 3-Hydroxy Carbamazepine Glucuronide; 3-Hydroxydesloratadine; 3-Hydroxydesloratadine Glucuronide; 3-Hydroxy N-Desethylamiodarone (3-Hydroxy_MDEA) (M8); 3-Hydroxy N-Desethylamiodarone Glucuronide (3-Hydroxy_MDEA_Glc) (M15); 3-Hydroxymorphinan; 3-Hydroxymorphinan O-Glucuronide; 4-Amino-5-hydroxymethyl-2-methylpyrimidine; 4-Dehydroxytempol; 4-Dehydroxytempol 1-O-Glucuronide; 4-OH-midazolam-glucuronide; 4-Hydroxydiclofenac; 4-Hydroxydiclofenac Glucuronide; 4-Hydroxybenzyl Ketoprofen; 4-Hydroxybenzyl Ketoprofen Glucuronide; 4-Hydroxy Levamisole (M1); 4-Hydroxy Levamisole Glucuronide; 4-Hydroxymethamphetamine; 4-Hydroxymethamphetamine Glucuronide; 4-Hydroxypropanolol; 4-Hydroxypropranolol Glucuronide; 4-Hydroxytriazolam; 4-Hydroxy Triazolam Glucuronide; 4-Hydroxyvoriconazole; 4-Hydroxyvoriconazole Glucuronide; 4-OH-midazolam; 5-Hydroxy-Sulfapyridine; 5-Hydroxy-Sulfapyridine-O-Glucuronide; 5-hydroxy-fluvastatin; 5-hydroxy-fluvastatin-glucuronide; 6-beta-OH-gliclazide; 6-beta-OH-gliclazide-glucuronide; 6-hydroxy-fluvastatin; 6-hydroxy-fluvastatin-glucuronide; 7-beta-OH-gliclazide; 7-beta-OH-gliclazide-glucuronide; 7-hydroxy-Efavirenz; 7-hydroxy-Efavirenz Glucuronide; 8,14-Dihydroxyefavirenz; 8,14-Dihydroxyefavirenz Glucuronide; 8-hydroxy-Efavirenz; 8-hydroxy-Efavirenz Glucuronide; chenodeoxycholate; N-Hydroxylated Phenacetin; N-Hydroxylated Phenacetin Glucuronide; R-6-Hydroxywarfarin; R-6-Hydroxywarfarin Glucuronate; R-7-Hydroxywarfarin; R-7-Hydroxy Warfarin Glucuronate; R-8-Hydroxywarfarin; R-8-Hydroxywarfarin Glucuronate; S-4-Hydroxywarfarin; S-4-Hydroxywarfarin Glucuronate; S-6-Hydroxywarfarin; S-6-Hydroxywarfarin Glucuronate; Acetate; Acetyl 4-Aminobenzoylglycine; Acetyl 4-Aminobenzoylglycine Glucuronide; N-acetyl-D-glucosamine; acetaminophen/ paracetamol; Acetaminophen Glucuronide; Acetaminophen glucuronide; (R)-Acetoin; Adenine; Adenosylcobalamin; D-alanine; L-alanine; L-alanyl-L-aspartate; L-alanyl-L-glutamine; L-alanyl-L-glutamate; L-alanylglycine; L-alanyl-L-histidine; L-alanyl-L-leucine; L-alanyl-L-threonine; Allantoin; 4-Hydroxyalprazolam; 4-Hydroxyalprazolam Glucuronide; Alpha-Hydroxyalprazolam; Alpha-Hydroxyalprazolam Glucuronide; Desmethylalfentanil (AM14); Desmethylalfentanil Glucuronide (AM14 Glucuronide); AM1c (cyclosporine); AM1c-glucuronide (cyclosporine); N-(4-Hydroxyphenyl)Propanamide (AM5); N-(4-Hydroxyphenyl)Propanamide Glucuronide (AM5 Glucuronide); Desmethylnoralfentanil (AM6); Desmethylnoralfentanil Glucuronide (AM6 Glucuronide); Amiodarone; Carboxylamiodarone (M12); Carboxylamiodarone Glucuronide (M19); Amiodarone Glucuronide (M16); 4-Aminobenzoylglycine; 4-Aminobenzoylglycine Glucuronide; Oxidation Product Of M3 M6; Amantadine M6 Glucuronide; D-Arabinose; Arbutin; L-arginine; L-asparagine; atorvastatin-acid; atorvastatin-acyl-glucuronide / G2; atorvastatin-ether-glucuronide -G1; atorvastatin-lactone; atorvastatin-lactone-ether-glucuronide / G3; (Bis-(P-Hydroxyphenyl)-Pyridyl-2-Methane; Bis-(P-Hydroxy-Phenyl)-Pyridyl-2-Methane Glucuronide; BILR 355; BILR M10; BILR M12; BILR M14; BILR M15; BILR M16; BILR M7; Bosentan; Bosentan Glucuronide; Biotin; benzoate; Benzoic Acid Glucuronide; calcium(2+); S-carboxy ibuprofen; S-carboxy ibuprofen glucuronide; Cob(I)alamin; Cob(II)alamin; Carbamazepine; Carbamazepine Glucuronide; Cadmium; CD6168; CD6168 Glucuronide; cellobiose; L-cysteinylglycine; Chloramphenicol.
Boundary reactions, extracellular space, both ways: Chloramphenicol 3-Glucuronide; Cholate; Citrate; Chloride; Celecoxib; Carboxycelecoxib; Carboxycelecoxib Glucuronide; Celecoxib Glucuronide; Clopidogrel Carboxylic Acid; Clopidogrel Acyl-Beta-D-Glucuronide; Carbon dioxide; Co2+; cerivastatin-M1; cerivastatin-M23; cytosine; Cu2+; cerivastatin-M1-glucuronide; cerivastatin-M23-glucuronide; L-cysteine; Deaminated Amiodarone (M5); Deaminated Amiodarone Glucuronide (M14); Diclofenac; Diclofenac Acyl Glucuronide; deoxycholic acid; Di-N-Desethylamiodarone (DDEA); Di-N-Desethylamiodarone Glucuronide Conjugate (DDEA_Glc); Desmethylastemizole; Desmethylastemozole Glucuronide; Gemcitabine; 2,2-Difluorodeoxyuridine; glycochenodeoxycholate; Digoxin; Digoxin 16-Glucuronide; Deleobuvir; Deleobuvir Glucuronide; Dimethyl sulfide; Dimethyl sulfoxide; 5-O-Desmethyl Donepezil; 6-O-Desmethyldonepezil; Donepezil Metabolite M11; Donepezil Metabolite M12; Donepezil Metabolite M13; Donepezil Metabolite M14; Donepezil Metabolite M9; Etravarine Dihydroxylated (M4, M5, M6); Etravarine Dihydroxylated Glucuronide; Dihydroxyvoriconazole; Dihydroxyvoriconazole Glucuronide; 2-deoxy-D-ribose; Dextrorphan; Dextrorphan O-Glucuronide; Efavirenz; Efavirenz Glucuronide; Eltrombopag; Eltrombopag Glucuronide (M2); Eltrombopag M3 (Glucuronide Conjugate); Eltrombopag M4 (Glucuronide Conjugate); Estradiol c; 17beta-estradiol 3-glucosiduronic acid; Estriol c; 16-Glucuronide-estriol; Estrone cytosol; estrone 3-glucosiduronic acid; Ezetimibe; Ezetimibe Glucuronide; Fe2+; Fe3+; Formate; D-Fructose; fluvastatin; fluvstatin-glucuronide; des-isopropyl-dihydro-fluvastatin-tetranor; des-isopropyl-dihydro-fluvastatin-tetranor-glucuronide; D-Galactose; galactitol; D-Glucosamine; glycolaldehyde; glycocholate; glucuronide-conjugate of 3-methoxy-acetaminophen; D-glucose; D-glucuronate; Galantamine; Galantamine Glucuronide; Glycine; Glycyl-L-asparagine; Glycyl-L-aspartate; glycine betaine; Glycerol; Glycerol 3-phosphate; Gly-Cys; Glycyl-L-glutamine; Glycyl-L-glutamate; Glycylleucine; Glycyl-L-methionine; Glycylphenylalanine; Glycylproline; Glycyl-L-tyrosine; Gemfibrozil; Gemfibrozil 1-O-Beta-Glucuronide; Gemfibrozil M1 (4-Ring Hydroxylated Metabolite); Gemfibrozil M2 (Benzyl Alcohol Metabolite); Gemfibrozil M3 (Benzoic Acid Metabolite); M3 Glucuronide; M2 Glucuronide; M1 Glucuronide; glucuronide-thiomethyl-acetaminophen conjugate; proton; Water; Hydrogen sulfide; Hg2+; Hesperetin; Hesperetin 3,7-Diglucuronide; Hesperetin 3-O-Glucuronide (Aglycone Of Hesperidin); Hesperetin 3-O-Sulfate; Hesperetin 3-O-Glucuronide 7-Sulfate; Hesperetin 7-O-Glucuronide (Aglycone Of Hesperidin); Hesperetin 7-O-Sulfate; Hesperetin 7-O-Glucuronide 3-Sulfate; Hypoxanthine; ibuprofen-S; ibuprofen acyl glucuronide; L-isoleucine; Indomethacin; Indomethacin Glucuronide; Indole; myo-inositol; Indinavir; Indanyl Glucuronide M1; Isosorbide 5-Mononitrate; Isosorbide 5-Mononitrate 2-Beta-D-Glucuronide; potassium; Ketoprofen (2-(3-Benzoylphenyl)Propionic Acid); Ketoprofen Glucuronide; D-lactate; L-lactate; Lactulose; L-leucine; Losartan-E3174/ losartan-M6; Losartan; Losartan-N1-glucuronide; Losartan-M4 (glucuronide derivative); Losartan-N2-glucuronide / Losartan-M7; L-lysine; Maltose; Maltohexaose; maltotriose; D-Mannose; mannotriose (beta-1,4); Midazolam; Midazolam Glucuronide.
Boundary reactions, extracellular space, both ways: Midazolam-Glucuronide; D-Methionine; L-methionine; L-methionyl-L-alanine; L-methionine-R-sulfoxide; L-Methionine Sulfoxide; magnesium; Misonidazole; Misonidazole Glucuronide; Mn2+; D-Mannitol; Menaquinone 8; Morphine; Morphine 3-Glucuronide; Morphine 6-Glucuronide; Metronidazole; Metronidazole Beta-D-Glucuronide; Nitrous oxide; Sodium; Nicotinate; Nicotinamide; Ammonium; NMN; Nitric oxide; Nitrite; Nitrate; Nisoldipine (M5); Nisoldipine (M5) Glucuronide; Norverapamil; Norverapamil Glucuronide; O2; O-Desmethylepigalantamine; O-Desmethylepigalantamine Glucuronide; O-Desmethylgalantamine; O-Desmethylgalantamine Glucuronide; Etravarine Monohydroxylated (M1, M2, M3); Etravarine Monohydroxylated Glucuronide (M7); P-Hydroxyphenobarbital; Phenobarbital O-Glucuronide; Ornithine; oxalate(2-); Lead; L-phenylalanine; Protoheme; p-hydroxyphenylpropionic acid; 3-(3-Hydroxyphenyl)Propionate Glucuronide; Phenacetin Glucuronide; hydrogenphosphate; Pimelate; (R)-Pantothenate; Propionate; Diphosphate; L-proline; Probenecid; Probenecid Acyl Beta-D-Glucuronide; Prontosil; Prontosil Glucuronide; Propranolol; Propranolol Glucuronide; Paroxetine Mi; Paroxetine Mii; Paroxetine Mii Glucuronide; Paroxetine Mi Glucuronide; pitavastatin; pitavastatin-glucuronide; pravastatin; pravastatin glucuronide; Pyridoxine; R406; Lactam N-Glucuronide Of R406; R529; Glucuronide R529; Regorafenib; regorafenib-N-ß-glucuronide; Repaglinide; Repaglinide Acyl-Beta-D-Glucuronide; D-ribose; Riboflavin; SKF 104557 (N-Despropyl Ropinirole); SKF 104557 Carbamyl Glucuronide; SKF 96990; SKF 96990 Glucuronide; Hydroxy Ropinirole; SKF 89124 Glucuronide; rosuvastatin; rosuvastatin-glucuronide; Salicin; Sb-611855 (Intermediate Of M3); Sb_Y (Intermediate Of M4); D-glucitol; SCH 488128; SCH 57871; SCH 57871 Glucuronide; D-serine; L-serine; Nw 1689 (N-Dealkylated Safinamide); Nw 1689 Acyl Glucuronide; Sulfathiazole; Sulfathiazole Glucuronide; simvastatin-acyl-glucuronide; 2-Sulfamoylacetylphenol; 2-Sulfamoylacetylphenol Glucuronide; simvastatin dihydroxy acid form; SN-38; SN38 glucuronide; sulfate; Spermidine; Sulfinpyrazone; Sulfinpyrazone Glucuronide; Sulfinpyrazone Sulfone; Sulfinpyrazone Sulfone Glucuronide; Sitagliptin; Sitagliptin M3 (Ether Glucuronide Conjugate Of A Hydroxylated Derivative); Sitagliptin M4 (N-Carbomyl Glucuronide Conjugate); Stachyose; Succinate; Sucrose; N-(2-Methyl-3-Chlorophenyl)-Anthranilic Acid; Taurine; taurocholate; taurochenodeoxycholate; Taurodeoxycholic acid; Troglitazone; Troglitazone Glucuronide; Thiamin; thiomethyl-sulphoxide-conjugate-acetaminophen; Tolfenamic Acid; Tolfenamic Acid 1A; Tolfenamic Acid 1B; Tolfenamic Acid 1X; Tolfenamic Acid 2; Tolfenamic Acid 2A; Tolfenamic Acid 3; Tolfenamic Acid 4; N-(2-Hydroxymethyl-3-Chlorophenyl)-Anthranilic Acid; N-(2-Hydroxymethyl-3-Chloro-4-Hydroxyphenyl)-Anthranilic Acid; N-(2-Formyl-3-Chlorophenyl) Anthranilic Acid; N-(2-Methyl-3- Chloro-4-Hydroxyphenyl)-Anthranilic Acid; Tolfenamic Acid M4A; N-(2-Methyl-3-Chloro-5-Hydroxyphenyl)-Anthranilic Acid; Tolfenamic Acid M5A; Tolfenamic Acid M5B; N-(2-Carboxy-3-Chlorophenyl)-Anthranilic Acid; N-(2-Methyl-3-Chloro-4-Metoxyphenyl)-Anthranilic Acid; Telmisartan; Telmisartan Glucuronide; thiomethyl-conjugate-acetaminophen; Tolcapone; Tolcapone N-Acetyl Amino Metabolite; Tolcapone N-Acetyl Amino Glucuronide.
Boundary reactions, extracellular space, both ways: Tolcapone Amine Derivative; Tolcapone Amine Glucuronide; Tolcapone 3-Beta-D-Glucuronide; Tempol 1-O-Glucuronide And 4-O-Glucoside; Tempol 4-O-Glucoside; Tempol 4-O-Glucuronide; Tempol Hydroxylamine; Trehalose; L-tryptophan; thiomethyl-sulphoxide-acetaminophen-glucuronide; L-tyrosine; uracil; L-valine; Zinc.

Genes: HMPREF9610_RS01465, WP_002539778.1, HMPREF9610_RS09285, HMPREF9610_RS04900, HMPREF9610_RS08540, HMPREF9610_RS02655, WP_002515747.1, HMPREF9610_RS02610, HMPREF9610_RS08525, HMPREF9610_RS03550, HMPREF9610_RS01640, HMPREF9610_RS10720, WP_002517034.1, WP_002516468.1, HMPREF9610_RS04965, HMPREF9610_RS02650, HMPREF9610_RS09065, WP_002515607.1, HMPREF9610_RS08115, HMPREF9610_RS0111570, HMPREF9610_RS02605, WP_002515815.1, HMPREF9610_RS03210, HMPREF9610_RS10660, HMPREF9610_RS03325, HMPREF9610_RS03095, HMPREF9610_RS10315, HMPREF9610_RS03215, HMPREF9610_RS07555, HMPREF9610_RS03085, HMPREF9610_RS03115, HMPREF9610_RS03225, HMPREF9610_RS02660, HMPREF9610_RS03055, HMPREF9610_RS03080, HMPREF9610_RS03090, HMPREF9610_RS05785, HMPREF9610_RS09565, HMPREF9610_RS03130, HMPREF9610_RS03100, HMPREF9610_RS03125, HMPREF9610_RS05800, HMPREF9610_RS04355, HMPREF9610_RS04015, HMPREF9610_RS04795, HMPREF9610_RS03105, HMPREF9610_RS00845, HMPREF9610_RS03075, HMPREF9610_RS04020, HMPREF9610_RS08940, HMPREF9610_RS03200, HMPREF9610_RS05615, HMPREF9610_RS10710, HMPREF9610_RS03155, HMPREF9610_RS04580, HMPREF9610_RS04010, HMPREF9610_RS09890, HMPREF9610_RS03140, HMPREF9610_RS03110, HMPREF9610_RS03205, HMPREF9610_RS0111380, HMPREF9610_RS01765, HMPREF9610_RS03065, HMPREF9610_RS04025, HMPREF9610_RS09155, HMPREF9610_RS10275, HMPREF9610_RS03330, HMPREF9610_RS03135, HMPREF9610_RS10365, HMPREF9610_RS05795, HMPREF9610_RS05805, HMPREF9610_RS04235, HMPREF9610_RS07815, HMPREF9610_RS04175, HMPREF9610_RS03070, HMPREF9610_RS07550, HMPREF9610_RS03145, HMPREF9610_RS05630, HMPREF9610_RS03060, WP_002518698.1, HMPREF9610_RS01390, HMPREF9610_RS10280, HMPREF9610_RS08935, HMPREF9610_RS09185, HMPREF9610_RS03120, HMPREF9610_RS01585, HMPREF9610_RS05790, HMPREF9610_RS04325, HMPREF9610_RS04135, HMPREF9610_RS0111115, WP_002516783.1, HMPREF9610_RS03680, HMPREF9610_RS10310, HMPREF9610_RS03150, HMPREF9610_RS09200, HMPREF9610_RS08710, HMPREF9610_RS10715, HMPREF9610_RS07840, HMPREF9610_RS03030, HMPREF9610_RS10320, HMPREF9610_RS10725, HMPREF9610_RS0111130, HMPREF9610_RS10300, HMPREF9610_RS04160, HMPREF9610_RS02880, HMPREF9610_RS10305, HMPREF9610_RS03220, HMPREF9610_RS12635, HMPREF9610_RS04450, WP_002519321.1, HMPREF9610_RS04230, HMPREF9610_RS08475

Subsystem: Exchange/demand reaction